A KEGG organism pathway
Organism: Pandoraea sp. NE5 (Prokaryotes > Bacteria > Betaproteobacteria > Pandoraea) (part 2 of 8)
The steps and any description are KEGG's general ones. This genome's genes are matched to them by orthology.

Reaction sequence 8:
(5) N-(5'-Phospho-D-1'-ribulosylformimino)-5-amino-1-(5''-phospho-D-ribosyl)-4-imidazolecarboxamide <=> D-erythro-1-(Imidazol-4-yl)glycerol 3-phosphate. N-(5'-Phospho-D-1'-ribulosylformimino)-5-amino-1-(5''-phospho-D-ribosyl)-4-imidazolecarboxamide + L-Glutamine <=> D-erythro-1-(Imidazol-4-yl)glycerol 3-phosphate + 1-(5'-Phosphoribosyl)-5-amino-4-imidazolecarboxamide + L-Glutamate (R04558, EC 4.3.2.10). Catalysed by imidazole glycerol-phosphate synthase subunit HisF: hisF (PanNE5_18310); imidazole glycerol-phosphate synthase subunit HisH: hisH (PanNE5_18290).
(6) D-erythro-1-(Imidazol-4-yl)glycerol 3-phosphate <=> 3-(Imidazol-4-yl)-2-oxopropyl phosphate. D-erythro-1-(Imidazol-4-yl)glycerol 3-phosphate <=> 3-(Imidazol-4-yl)-2-oxopropyl phosphate + H2O (R03457, EC 4.2.1.19). Catalysed by imidazoleglycerol-phosphate dehydratase: hisB (PanNE5_18270).
(7) 3-(Imidazol-4-yl)-2-oxopropyl phosphate <=> L-Histidinol phosphate. L-Histidinol phosphate + 2-Oxoglutarate <=> 3-(Imidazol-4-yl)-2-oxopropyl phosphate + L-Glutamate (R03243, EC 2.6.1.9). Catalysed by histidinol-phosphate aminotransferase: hisC2 (PanNE5_18260), hisC1 (PanNE5_41650).
(8) L-Histidinol phosphate <=> L-Histidinol. L-Histidinol phosphate + H2O <=> L-Histidinol + Orthophosphate (R03013, EC 3.1.3.15). Catalysed by histidinol-phosphatase: PanNE5_45030; histidinol-phosphatase: PanNE5_23610.
(9) L-Histidinol <=> L-Histidinal. L-Histidinol + NAD+ <=> L-Histidinal + NADH + H+ (R03012, EC 1.1.1.23). Catalysed by histidinol dehydrogenase: hisD (PanNE5_18240).
(10) L-Histidinal <=> L-Histidine. L-Histidinal + H2O + NAD+ <=> L-Histidine + NADH + H+ (R01163, EC 1.1.1.23). Catalysed by histidinol dehydrogenase: hisD.

Reaction sequence 9:
(1) L-Aspartate <=> 4-Phospho-L-aspartate. ATP + L-Aspartate <=> ADP + 4-Phospho-L-aspartate (R00480, EC 2.7.2.4). Catalysed by aspartate kinase: PanNE5_41490.
(2) 4-Phospho-L-aspartate <=> L-Aspartate 4-semialdehyde. L-Aspartate 4-semialdehyde + Orthophosphate + NADP+ <=> 4-Phospho-L-aspartate + NADPH + H+ (R02291, EC 1.2.1.11). Catalysed by aspartate-semialdehyde dehydrogenase: asd (PanNE5_41780).
(3) L-Aspartate 4-semialdehyde <=> (2S,4S)-4-Hydroxy-2,3,4,5-tetrahydrodipicolinate. L-Aspartate 4-semialdehyde + Pyruvate <=> (2S,4S)-4-Hydroxy-2,3,4,5-tetrahydrodipicolinate + H2O (R10147, EC 4.3.3.7). Catalysed by 4-hydroxy-tetrahydrodipicolinate synthase: PanNE5_01760, dapA_1 (PanNE5_04030), dapA_2 (PanNE5_35660), PanNE5_36000, dapA_3 (PanNE5_42410).
(4) (2S,4S)-4-Hydroxy-2,3,4,5-tetrahydrodipicolinate <=> 2,3,4,5-Tetrahydrodipicolinate. 2,3,4,5-Tetrahydrodipicolinate + NAD+ + H2O <=> (2S,4S)-4-Hydroxy-2,3,4,5-tetrahydrodipicolinate + NADH + H+ (R04198, EC 1.17.1.8). Catalysed by 4-hydroxy-tetrahydrodipicolinate reductase: dapB (PanNE5_20470). Alternatively: 2,3,4,5-Tetrahydrodipicolinate + NADP+ + H2O <=> (2S,4S)-4-Hydroxy-2,3,4,5-tetrahydrodipicolinate + NADPH + H+ (R04199, EC 1.17.1.8). Catalysed by 4-hydroxy-tetrahydrodipicolinate reductase: dapB.
(5) 2,3,4,5-Tetrahydrodipicolinate <=> N-Succinyl-2-L-amino-6-oxoheptanedioate. Succinyl-CoA + 2,3,4,5-Tetrahydrodipicolinate + H2O <=> CoA + N-Succinyl-2-L-amino-6-oxoheptanedioate (R04365, EC 2.3.1.117). Catalysed by 2,3,4,5-tetrahydropyridine-2,6-dicarboxylate N-succinyltransferase: dapD (PanNE5_39240).
(6) N-Succinyl-2-L-amino-6-oxoheptanedioate <=> N-Succinyl-LL-2,6-diaminoheptanedioate. N-Succinyl-LL-2,6-diaminoheptanedioate + 2-Oxoglutarate <=> N-Succinyl-2-L-amino-6-oxoheptanedioate + L-Glutamate (R04475, EC 2.6.1.17). Catalysed by acetylornithine/N-succinyldiaminopimelate aminotransferase: argD (PanNE5_24430); N-succinyldiaminopimelate aminotransferase: PanNE5_39230.
(7) N-Succinyl-LL-2,6-diaminoheptanedioate <=> LL-2,6-Diaminoheptanedioate. N-Succinyl-LL-2,6-diaminoheptanedioate + H2O <=> Succinate + LL-2,6-Diaminoheptanedioate (R02734, EC 3.5.1.18). Catalysed by succinyl-diaminopimelate desuccinylase: dapE (PanNE5_39260).
(8) LL-2,6-Diaminoheptanedioate <=> meso-2,6-Diaminoheptanedioate (R02735, EC 5.1.1.7). Catalysed by diaminopimelate epimerase: dapF (PanNE5_11740).
(9) meso-2,6-Diaminoheptanedioate <=> L-Lysine. meso-2,6-Diaminoheptanedioate <=> L-Lysine + CO2 (R00451, EC 4.1.1.20). Catalysed by diaminopimelate decarboxylase: lysA (PanNE5_17900).

Reaction sequence 10:
(1) Cob(II)yrinate a,c diamide <=> Adenosyl cobyrinate a,c diamide. 2 ATP + 2 Cob(II)yrinate a,c diamide + [Reduced NADPH---hemoprotein reductase] <=> 2 Triphosphate + 2 Adenosyl cobyrinate a,c diamide + [Oxidized NADPH---hemoprotein reductase] (R12184, EC 2.5.1.17). Catalysed by cob(I)alamin adenosyltransferase: PanNE5_23340; cob(I)alamin adenosyltransferase: cobO (PanNE5_02180).
(2) Adenosyl cobyrinate a,c diamide <=> Adenosyl cobyrinate hexaamide. Adenosyl cobyrinate a,c diamide + 4 L-Glutamine + 4 ATP + 4 H2O <=> Adenosyl cobyrinate hexaamide + 4 L-Glutamate + 4 Orthophosphate + 4 ADP (R05225, EC 6.3.5.10). Catalysed by adenosylcobyric acid synthase: cobQ (PanNE5_02080).
(3) Adenosyl cobyrinate hexaamide <=> Adenosyl cobinamide. ATP + Adenosyl cobyrinate hexaamide + (R)-1-Aminopropan-2-ol <=> ADP + Orthophosphate + Adenosyl cobinamide (R07302, EC 6.3.1.10). Catalysed by cobalamin biosynthesis protein CobC: cobC (PanNE5_02110); adenosylcobinamide-phosphate synthase: cobD_1 (PanNE5_02100), cobD_2 (PanNE5_43490).
(4) Adenosyl cobinamide <=> Adenosyl cobinamide phosphate. Adenosyl cobinamide + ATP <=> Adenosyl cobinamide phosphate + ADP (R05221, EC 2.7.1.156). Catalysed by adenosylcobinamide kinase / adenosylcobinamide-phosphate guanylyltransferase: PanNE5_02090. Alternatively: Adenosyl cobinamide + GTP <=> Adenosyl cobinamide phosphate + GDP (R06558, EC 2.7.1.156). Catalysed by adenosylcobinamide kinase / adenosylcobinamide-phosphate guanylyltransferase: PanNE5_02090.
- Alternative to steps 3-4: Adenosyl cobyrinate hexaamide <=> Adenosyl cobinamide phosphate. Adenosyl cobyrinate hexaamide + D-1-Aminopropan-2-ol O-phosphate + ATP <=> Adenosyl cobinamide phosphate + ADP + Orthophosphate (R06529, EC 6.3.1.10). Catalysed by cobalamin biosynthesis protein CobC: cobC; adenosylcobinamide-phosphate synthase: cobD_1, cobD_2.
(5) Adenosyl cobinamide phosphate <=> Adenosine-GDP-cobinamide. Adenosyl cobinamide phosphate + GTP <=> Adenosine-GDP-cobinamide + Diphosphate (R05222, EC 2.7.7.62). Catalysed by adenosylcobinamide kinase / adenosylcobinamide-phosphate guanylyltransferase: PanNE5_02090.
(6) New starting compound: Dimethylbenzimidazole <=> N1-(5-Phospho-alpha-D-ribosyl)-5,6-dimethylbenzimidazole. Nicotinate D-ribonucleotide + Dimethylbenzimidazole <=> Nicotinate + N1-(5-Phospho-alpha-D-ribosyl)-5,6-dimethylbenzimidazole + H+ (R04148, EC 2.4.2.21). Catalysed by nicotinate-nucleotide--dimethylbenzimidazole phosphoribosyltransferase: cobT (PanNE5_02170).
(7) N1-(5-Phospho-alpha-D-ribosyl)-5,6-dimethylbenzimidazole <=> alpha-Ribazole. N1-(5-Phospho-alpha-D-ribosyl)-5,6-dimethylbenzimidazole + H2O <=> alpha-Ribazole + Orthophosphate (R04594, EC 3.1.3.73). Catalysed by alpha-ribazole phosphatase: PanNE5_02150.
(8) Adenosine-GDP-cobinamide + alpha-Ribazole <=> Cobamide coenzyme. Cobamide coenzyme + GMP <=> Adenosine-GDP-cobinamide + alpha-Ribazole (R05223, EC 2.7.8.26). Catalysed by adenosylcobinamide-GDP ribazoletransferase: cobS_1 (PanNE5_02160).

Reaction sequence 11:
(1) Oxaloacetate <=> Phosphoenolpyruvate. GTP + Oxaloacetate <=> GDP + Phosphoenolpyruvate + CO2 (R00431, EC 4.1.1.32). Catalysed by phosphoenolpyruvate carboxykinase (GTP): pckG (PanNE5_12230). Alternatively: ITP + Oxaloacetate <=> IDP + Phosphoenolpyruvate + CO2 (R00726, EC 4.1.1.32). Catalysed by phosphoenolpyruvate carboxykinase (GTP): pckG.
(2) Phosphoenolpyruvate <=> 2-Phospho-D-glycerate. 2-Phospho-D-glycerate <=> Phosphoenolpyruvate + H2O (R00658, EC 4.2.1.11). Catalysed by enolase 1/2/3: eno (PanNE5_42530).
(3) 2-Phospho-D-glycerate <=> 3-Phospho-D-glycerate (R01518, EC 5.4.2.11). Catalysed by 2,3-bisphosphoglycerate-dependent phosphoglycerate mutase: gpmA (PanNE5_09050); 2,3-bisphosphoglycerate-dependent phosphoglycerate mutase: PanNE5_05740.
(4) 3-Phospho-D-glycerate <=> 3-Phospho-D-glyceroyl phosphate. ATP + 3-Phospho-D-glycerate <=> ADP + 3-Phospho-D-glyceroyl phosphate (R01512, EC 2.7.2.3). Catalysed by phosphoglycerate kinase: pgk (PanNE5_26520).
(5) 3-Phospho-D-glyceroyl phosphate <=> D-Glyceraldehyde 3-phosphate. D-Glyceraldehyde 3-phosphate + Orthophosphate + NAD+ <=> 3-Phospho-D-glyceroyl phosphate + NADH + H+ (R01061, EC 1.2.1.12). Catalysed by glyceraldehyde 3-phosphate dehydrogenase (phosphorylating): hexC (PanNE5_20440).
(6) D-Glyceraldehyde 3-phosphate <=> Glycerone phosphate (R01015, EC 5.3.1.1). Catalysed by triosephosphate isomerase (TIM): tpiA (PanNE5_42290).
(7) Glycerone phosphate + D-Glyceraldehyde 3-phosphate <=> D-Fructose 1,6-bisphosphate. D-Fructose 1,6-bisphosphate <=> Glycerone phosphate + D-Glyceraldehyde 3-phosphate (R01068, EC 4.1.2.13). Catalysed by fructose-bisphosphate aldolase, class II: cbbA (PanNE5_26540).
(8) D-Fructose 1,6-bisphosphate <=> D-Fructose 6-phosphate. D-Fructose 1,6-bisphosphate + H2O <=> D-Fructose 6-phosphate + Orthophosphate (R00762, EC 3.1.3.11). Catalysed by fructose-1,6-bisphosphatase I: fbp_1 (PanNE5_28250).

Reaction sequence 12:
(1) Chorismate <=> 4-Hydroxybenzoate. 4-Hydroxybenzoate + Pyruvate <=> Chorismate (R01302, EC 4.1.3.40). Catalysed by chorismate lyase: ubiC (PanNE5_42970).
(2) 4-Hydroxybenzoate + all-trans-Polyprenyl diphosphate <=> 4-Hydroxy-3-polyprenylbenzoate. all-trans-Polyprenyl diphosphate + 4-Hydroxybenzoate <=> 4-Hydroxy-3-polyprenylbenzoate + Diphosphate (R05000, EC 2.5.1.39). Catalysed by 4-hydroxybenzoate polyprenyltransferase: ubiA (PanNE5_23240).
(3) 4-Hydroxy-3-polyprenylbenzoate <=> 2-Polyprenylphenol. 2-Polyprenylphenol + CO2 <=> 4-Hydroxy-3-polyprenylbenzoate (R04985, EC 4.1.1.98). Catalysed by 4-hydroxy-3-polyprenylbenzoate decarboxylase: ubiD (PanNE5_04280); flavin prenyltransferase: ubiX_1 (PanNE5_19180).
(4) 2-Polyprenylphenol <=> 2-Polyprenyl-6-hydroxyphenol. 2-Polyprenylphenol + NADPH + H+ + Oxygen <=> 2-Polyprenyl-6-hydroxyphenol + NADP+ + H2O (R08768, EC 1.14.13.240). Catalysed by 2-polyprenylphenol 6-hydroxylase: PanNE5_19300.
(5) 2-Polyprenyl-6-hydroxyphenol <=> 2-Polyprenyl-6-methoxyphenol. 2-Polyprenyl-6-hydroxyphenol + S-Adenosyl-L-methionine <=> 2-Polyprenyl-6-methoxyphenol + S-Adenosyl-L-homocysteine (R08769, EC 2.1.1.222). Catalysed by 2-polyprenyl-6-hydroxyphenyl methylase / 3-demethylubiquinone-9 3-methyltransferase: ubiG (PanNE5_43630).
(6) 2-Polyprenyl-6-methoxyphenol <=> 2-Methoxy-6-all-trans-polyprenyl-1,4-benzoquinol. 2-Polyprenyl-6-methoxyphenol + Oxygen <=> 2-Methoxy-6-all-trans-polyprenyl-1,4-benzoquinol + H2O (R12658, EC 1.14.13.-). Catalysed by 2-octaprenyl-6-methoxyphenol hydroxylase: ubiH (PanNE5_20610).
(7) 2-Methoxy-6-all-trans-polyprenyl-1,4-benzoquinol <=> 5-Methoxy-2-methyl-3-(all-trans-polyprenyl)benzene-1,4-diol. S-Adenosyl-L-methionine + 2-Methoxy-6-all-trans-polyprenyl-1,4-benzoquinol <=> S-Adenosyl-L-homocysteine + 5-Methoxy-2-methyl-3-(all-trans-polyprenyl)benzene-1,4-diol (R09737, EC 2.1.1.201). Catalysed by demethylmenaquinone methyltransferase / 2-methoxy-6-polyprenyl-1,4-benzoquinol methylase: ubiE_1 (PanNE5_06130).
(8) 5-Methoxy-2-methyl-3-(all-trans-polyprenyl)benzene-1,4-diol <=> 3-Demethylubiquinol. 5-Methoxy-2-methyl-3-(all-trans-polyprenyl)benzene-1,4-diol + Reduced acceptor + Oxygen <=> 3-Demethylubiquinol + Acceptor + H2O (R12067, EC 1.14.99.60). Catalysed by 3-demethoxyubiquinol 3-hydroxylase: coq7 (PanNE5_19680).
(9) 3-Demethylubiquinol <=> Ubiquinol. S-Adenosyl-L-methionine + 3-Demethylubiquinol <=> S-Adenosyl-L-homocysteine + Ubiquinol (R12657, EC 2.1.1.64). Catalysed by 2-polyprenyl-6-hydroxyphenyl methylase / 3-demethylubiquinone-9 3-methyltransferase: ubiG.

Reaction sequence 13:
(1) Oxaloacetate + Propanoyl-CoA <=> 2-Methylcitrate. 2-Methylcitrate + CoA <=> Propanoyl-CoA + Oxaloacetate + H2O (R00931, EC 2.3.3.5). Catalysed by 2-methylcitrate synthase: prpC.
(2) 2-Methylcitrate <=> 2-Methyl-trans-aconitate. 2-Methylcitrate <=> 2-Methyl-trans-aconitate + H2O (R11263, EC 4.2.1.117). Catalysed by 2-methylcitrate dehydratase (2-methyl-trans-aconitate forming): acnM (PanNE5_30830).
(3) 2-Methyl-trans-aconitate <=> (Z)-But-2-ene-1,2,3-tricarboxylate (R11264, EC 5.3.3.-). Catalysed by 2-methylaconitate isomerase: PanNE5_30840.
- Alternative to steps 2-3: 2-Methylcitrate <=> (Z)-But-2-ene-1,2,3-tricarboxylate. 2-Methylcitrate <=> (Z)-But-2-ene-1,2,3-tricarboxylate + H2O (R04424, EC 4.2.1.79). Catalysed by 2-methylcitrate dehydratase: prpD (PanNE5_30850).
(4) (Z)-But-2-ene-1,2,3-tricarboxylate <=> (2S,3R)-3-Hydroxybutane-1,2,3-tricarboxylate. (2S,3R)-3-Hydroxybutane-1,2,3-tricarboxylate <=> (Z)-But-2-ene-1,2,3-tricarboxylate + H2O (R04425, EC 4.2.1.99). Catalysed by aconitate hydratase 2 / 2-methylisocitrate dehydratase: acnB; aconitate hydratase A / 2-methylisocitrate dehydratase: acnA, citB_2.
(5) (2S,3R)-3-Hydroxybutane-1,2,3-tricarboxylate <=> Succinate. (2S,3R)-3-Hydroxybutane-1,2,3-tricarboxylate <=> Pyruvate + Succinate (R00409, EC 4.1.3.30). Catalysed by isocitrate/methylisocitrate lyase: PanNE5_38480, aceA (PanNE5_39450); methylisocitrate lyase: prpB (PanNE5_30810).
(6) Succinate <=> Fumarate. Reaction R02164 (sdhA, sdhB-1, sdhB, sdhC, sdhD), as in step 8 of reaction sequence 3.
(7) Fumarate <=> (S)-Malate. Reaction R01082 (PanNE5_05040, fumC), as in step 9 of reaction sequence 3.
(8) (S)-Malate <=> Oxaloacetate. Reaction R00342 (mdh), as in step 10 of reaction sequence 3.

Reaction sequence 14:
(1) ADP <=> dADP. dADP + Thioredoxin disulfide + H2O <=> Thioredoxin + ADP (R02017, EC 1.17.4.1). Catalysed by ribonucleoside-diphosphate reductase alpha chain: nrdA (PanNE5_20110), PanNE5_36760; ribonucleoside-diphosphate reductase beta chain: nrdB (PanNE5_20130).
(2) dADP <=> dATP. ATP + dADP <=> ADP + dATP (R01137, EC 2.7.4.6). Catalysed by nucleoside-diphosphate kinase: ndk (PanNE5_41100).
(3) New starting compound: GDP <=> dGDP. dGDP + Thioredoxin disulfide + H2O <=> GDP + Thioredoxin (R02019, EC 1.17.4.1). Catalysed by ribonucleoside-diphosphate reductase alpha chain: nrdA, PanNE5_36760; ribonucleoside-diphosphate reductase beta chain: nrdB.
(4) dGDP <=> dGTP. ATP + dGDP <=> ADP + dGTP (R01857, EC 2.7.4.6). Catalysed by nucleoside-diphosphate kinase: ndk.
(5) New starting compound: CDP <=> dCDP. dCDP + Thioredoxin disulfide + H2O <=> Thioredoxin + CDP (R02024, EC 1.17.4.1). Catalysed by ribonucleoside-diphosphate reductase alpha chain: nrdA, PanNE5_36760; ribonucleoside-diphosphate reductase beta chain: nrdB.
(6) dCDP <=> dCTP. ATP + dCDP <=> ADP + dCTP (R02326, EC 2.7.4.6). Catalysed by nucleoside-diphosphate kinase: ndk.
(7) New starting compound: UDP <=> dUDP. dUDP + Thioredoxin disulfide + H2O <=> Thioredoxin + UDP (R02018, EC 1.17.4.1). Catalysed by ribonucleoside-diphosphate reductase alpha chain: nrdA, PanNE5_36760; ribonucleoside-diphosphate reductase beta chain: nrdB.
(8) dUDP <=> dUTP. ATP + dUDP <=> ADP + dUTP (R02331, EC 2.7.4.6). Catalysed by nucleoside-diphosphate kinase: ndk.

Reaction sequence 15:
(1) Benzoate <=> (1R,6S)-1,6-Dihydroxycyclohexa-2,4-diene-1-carboxylate. Benzoate + NADH + H+ + Oxygen <=> (1R,6S)-1,6-Dihydroxycyclohexa-2,4-diene-1-carboxylate + NAD+ (R05621, EC 1.14.12.10). Catalysed by benzoate/toluate 1,2-dioxygenase subunit alpha: PanNE5_25510; benzoate/toluate 1,2-dioxygenase subunit beta: PanNE5_25520; benzoate/toluate 1,2-dioxygenase reductase component: xylZ (PanNE5_25530).
(2) (1R,6S)-1,6-Dihydroxycyclohexa-2,4-diene-1-carboxylate <=> Catechol. (1R,6S)-1,6-Dihydroxycyclohexa-2,4-diene-1-carboxylate + NAD+ <=> Catechol + NADH + CO2 + H+ (R00813, EC 1.3.1.25). Catalysed by dihydroxycyclohexadiene carboxylate dehydrogenase: benD (PanNE5_25540).
(3) New starting compound: Toluate <=> cis-1,2-Dihydroxy-4-methylcyclohexa-3,5-diene-1-carboxylate. Toluate + Oxygen + NADH + H+ <=> cis-1,2-Dihydroxy-4-methylcyclohexa-3,5-diene-1-carboxylate + NAD+ (R05290, EC 1.14.12.-). Catalysed by benzoate/toluate 1,2-dioxygenase subunit alpha: PanNE5_25510; benzoate/toluate 1,2-dioxygenase subunit beta: PanNE5_25520; benzoate/toluate 1,2-dioxygenase reductase component: xylZ.
(4) cis-1,2-Dihydroxy-4-methylcyclohexa-3,5-diene-1-carboxylate <=> 4-Methylcatechol. cis-1,2-Dihydroxy-4-methylcyclohexa-3,5-diene-1-carboxylate + NAD+ <=> 4-Methylcatechol + CO2 + NADH + H+ (R05292, EC 1.3.1.67). Catalysed by dihydroxycyclohexadiene carboxylate dehydrogenase: benD.
(5) New starting compound: o-Toluate <=> 1,2-Dihydroxy-6-methylcyclohexa-3,5-dienecarboxylate. o-Toluate + Oxygen + NADH + H+ <=> 1,2-Dihydroxy-6-methylcyclohexa-3,5-dienecarboxylate + NAD+ (R05428, EC 1.14.12.-). Catalysed by benzoate/toluate 1,2-dioxygenase subunit alpha: PanNE5_25510; benzoate/toluate 1,2-dioxygenase subunit beta: PanNE5_25520; benzoate/toluate 1,2-dioxygenase reductase component: xylZ.
(6) 1,2-Dihydroxy-6-methylcyclohexa-3,5-dienecarboxylate <=> 2,3-Dihydroxytoluene. 1,2-Dihydroxy-6-methylcyclohexa-3,5-dienecarboxylate + NAD+ <=> 2,3-Dihydroxytoluene + NADH + CO2 + H+ (R05314, EC 1.3.1.68). Catalysed by dihydroxycyclohexadiene carboxylate dehydrogenase: benD.
(7) New starting compound: m-Methylbenzoate <=> 1,6-Dihydroxy-5-methylcyclohexa-2,4-dienecarboxylate. m-Methylbenzoate + NADH + Oxygen + H+ <=> 1,6-Dihydroxy-5-methylcyclohexa-2,4-dienecarboxylate + NAD+ (R05665, EC 1.14.12.-). Catalysed by benzoate/toluate 1,2-dioxygenase subunit alpha: PanNE5_25510; benzoate/toluate 1,2-dioxygenase subunit beta: PanNE5_25520; benzoate/toluate 1,2-dioxygenase reductase component: xylZ.
(8) 1,6-Dihydroxy-5-methylcyclohexa-2,4-dienecarboxylate <=> 2,3-Dihydroxytoluene. 1,6-Dihydroxy-5-methylcyclohexa-2,4-dienecarboxylate + NAD+ <=> 2,3-Dihydroxytoluene + CO2 + NADH + H+ (R05309, EC 1.3.1.-). Catalysed by dihydroxycyclohexadiene carboxylate dehydrogenase: benD.

Reaction sequence 16:
(1) GTP <=> Formamidopyrimidine nucleoside triphosphate. Reaction R00428 (folE_1, folE_2, folE2), as in step 1 of reaction sequence 4.
(2) Formamidopyrimidine nucleoside triphosphate <=> 2,5-Diaminopyrimidine nucleoside triphosphate. Reaction R05046 (folE_1, folE_2, folE2), as in step 2 of reaction sequence 4.
(3) 2,5-Diaminopyrimidine nucleoside triphosphate <=> 2,5-Diamino-6-(5'-triphosphoryl-3',4'-trihydroxy-2'-oxopentyl)-amino-4-oxopyrimidine. Reaction R05048 (folE_1, folE_2, folE2), as in step 3 of reaction sequence 4.
(4) 2,5-Diamino-6-(5'-triphosphoryl-3',4'-trihydroxy-2'-oxopentyl)-amino-4-oxopyrimidine <=> 7,8-Dihydroneopterin 3'-triphosphate. Reaction R04639 (folE_1, folE_2, folE2), as in step 4 of reaction sequence 4.
(5) 7,8-Dihydroneopterin 3'-triphosphate <=> 6-Carboxy-5,6,7,8-tetrahydropterin. 7,8-Dihydroneopterin 3'-triphosphate + H2O <=> 6-Carboxy-5,6,7,8-tetrahydropterin + Acetaldehyde + Triphosphate (R09959, EC 4.1.2.50). Catalysed by 6-pyruvoyltetrahydropterin/6-carboxytetrahydropterin synthase: PanNE5_12010.
(6) 6-Carboxy-5,6,7,8-tetrahydropterin <=> 7-Carboxy-7-carbaguanine. 6-Carboxy-5,6,7,8-tetrahydropterin <=> 7-Carboxy-7-carbaguanine + Ammonia (R10002, EC 4.3.99.3). Catalysed by 7-carboxy-7-deazaguanine synthase: queE (PanNE5_12020).
(7) 7-Carboxy-7-carbaguanine <=> 7-Cyano-7-carbaguanine. 2 ATP + Ammonia + 7-Carboxy-7-carbaguanine <=> 2 AMP + 2 Diphosphate + 7-Cyano-7-carbaguanine (R09978, EC 6.3.4.20). Catalysed by 7-cyano-7-deazaguanine synthase: queC (PanNE5_12030).
(8) 7-Cyano-7-carbaguanine <=> 7-Aminomethyl-7-carbaguanine. 7-Aminomethyl-7-carbaguanine + 2 NADP+ <=> 7-Cyano-7-carbaguanine + 2 NADPH + 2 H+ (R07605, EC 1.7.1.13). Catalysed by 7-cyano-7-deazaguanine reductase: queF_1 (PanNE5_06240), queF_2 (PanNE5_39470).

Reaction sequence 17:
(1) Phosphoenolpyruvate + D-Erythrose 4-phosphate <=> 2-Dehydro-3-deoxy-D-arabino-heptonate 7-phosphate. Phosphoenolpyruvate + D-Erythrose 4-phosphate + H2O <=> 2-Dehydro-3-deoxy-D-arabino-heptonate 7-phosphate + Orthophosphate (R01826, EC 2.5.1.54). Catalysed by 3-deoxy-7-phosphoheptulonate synthase: aroG (PanNE5_23350).
(2) 2-Dehydro-3-deoxy-D-arabino-heptonate 7-phosphate <=> 3-Dehydroquinate. 2-Dehydro-3-deoxy-D-arabino-heptonate 7-phosphate <=> 3-Dehydroquinate + Orthophosphate (R03083, EC 4.2.3.4). Catalysed by 3-dehydroquinate synthase: aroB (PanNE5_17970).
(3) 3-Dehydroquinate <=> 3-Dehydroshikimate. 3-Dehydroquinate <=> 3-Dehydroshikimate + H2O (R03084, EC 4.2.1.10). Catalysed by 3-dehydroquinate dehydratase II: aroQ_1 (PanNE5_18930), aroQ_2 (PanNE5_20220).
(4) 3-Dehydroshikimate <=> Shikimate. Shikimate + NADP+ <=> 3-Dehydroshikimate + NADPH + H+ (R02413, EC 1.1.1.25). Catalysed by shikimate dehydrogenase: aroE_2 (PanNE5_20290).
(5) Shikimate <=> Shikimate 3-phosphate. ATP + Shikimate <=> ADP + Shikimate 3-phosphate (R02412, EC 2.7.1.71). Catalysed by shikimate kinase: PanNE5_17960.
(6) Shikimate 3-phosphate <=> 5-O-(1-Carboxyvinyl)-3-phosphoshikimate. Phosphoenolpyruvate + Shikimate 3-phosphate <=> Orthophosphate + 5-O-(1-Carboxyvinyl)-3-phosphoshikimate (R03460, EC 2.5.1.19). Catalysed by 3-phosphoshikimate 1-carboxyvinyltransferase: PanNE5_02510.
(7) 5-O-(1-Carboxyvinyl)-3-phosphoshikimate <=> Chorismate. 5-O-(1-Carboxyvinyl)-3-phosphoshikimate <=> Chorismate + Orthophosphate (R01714, EC 4.2.3.5). Catalysed by chorismate synthase: aroC (PanNE5_32750).

Reaction sequence 18:
(1) L-Aspartate <=> Iminoaspartate. L-Aspartate + Oxygen <=> Iminoaspartate + Hydrogen peroxide (R00481, EC 1.4.3.16). Catalysed by L-aspartate oxidase: nadB (PanNE5_24300). Alternatively: L-Aspartate + NAD+ <=> Iminoaspartate + NADH + H+ (R07410, EC 1.4.1.21). Catalysed by aspartate dehydrogenase: nadX (PanNE5_03790). Alternatively: L-Aspartate + NADP+ <=> Iminoaspartate + NADPH + H+ (R07407, EC 1.4.1.21). Catalysed by aspartate dehydrogenase: nadX.
(2) Iminoaspartate <=> Quinolinate. Quinolinate + 2 H2O + Orthophosphate <=> Iminoaspartate + Glycerone phosphate (R04292, EC 2.5.1.72). Catalysed by quinolinate synthase: nadA (PanNE5_24280).
(3) Quinolinate <=> Nicotinate D-ribonucleotide. Nicotinate D-ribonucleotide + Diphosphate + CO2 <=> Quinolinate + 5-Phospho-alpha-D-ribose 1-diphosphate (R03348, EC 2.4.2.19). Catalysed by nicotinate-nucleotide pyrophosphorylase (carboxylating): nadC_1 (PanNE5_13520), nadC_2 (PanNE5_24290).
(4) Nicotinate D-ribonucleotide <=> Deamino-NAD+. ATP + Nicotinate D-ribonucleotide <=> Diphosphate + Deamino-NAD+ (R03005, EC 2.7.7.18). Catalysed by nicotinate-nucleotide adenylyltransferase: nadD (PanNE5_25110).
(5) Deamino-NAD+ <=> NAD+. ATP + Deamino-NAD+ + L-Glutamine + H2O <=> AMP + Diphosphate + NAD+ + L-Glutamate (R00257, EC 6.3.5.1). Catalysed by NAD+ synthase (glutamine-hydrolysing): nadE (PanNE5_01700).

Reaction sequence 19 (genes listed for only part of it):
(1) trans-Cinnamate <=> cis-3-(3-Carboxyethenyl)-3,5-cyclohexadiene-1,2-diol. trans-Cinnamate + Oxygen + NADH + H+ <=> cis-3-(3-Carboxyethenyl)-3,5-cyclohexadiene-1,2-diol + NAD+ (R06783, EC 1.14.12.19). Catalysed by 3-phenylpropionate/trans-cinnamate dioxygenase ferredoxin reductase component: PanNE5_35450; 3-phenylpropionate/trans-cinnamate dioxygenase ferredoxin component: PanNE5_13770.
(2) cis-3-(3-Carboxyethenyl)-3,5-cyclohexadiene-1,2-diol <=> trans-2,3-Dihydroxycinnamate. Reaction R06785. No gene is listed for this step.
(3) From the substrate of step 1: trans-Cinnamate <=> trans-3-Hydroxycinnamate. Reaction R06781. No gene is listed for this step.
(4) trans-3-Hydroxycinnamate <=> trans-2,3-Dihydroxycinnamate. trans-3-Hydroxycinnamate + Oxygen + NADH + H+ <=> trans-2,3-Dihydroxycinnamate + H2O + NAD+ (R06787, EC 1.14.13.127). Catalysed by 3-(3-hydroxy-phenyl)propionate hydroxylase: mhpA_1 (PanNE5_01390), PanNE5_07220, PanNE5_07960, PanNE5_10350, mhpA_2 (PanNE5_18640), mhpA_3 (PanNE5_18720), mhpA_4 (PanNE5_44210).
(5) trans-2,3-Dihydroxycinnamate <=> 2-Hydroxy-6-ketononatrienedioate. trans-2,3-Dihydroxycinnamate + Oxygen <=> 2-Hydroxy-6-ketononatrienedioate (R06788, EC 1.13.11.16). Catalysed by 2,3-dihydroxyphenylpropionate 1,2-dioxygenase: mhpB_1 (PanNE5_01400), mhpB_2 (PanNE5_18670).
(6) 2-Hydroxy-6-ketononatrienedioate <=> 2-Hydroxy-2,4-pentadienoate. 2-Hydroxy-6-ketononatrienedioate + H2O <=> 2-Hydroxy-2,4-pentadienoate + Fumarate (R06789, EC 3.7.1.14). Catalysed by 2-hydroxy-6-oxonona-2,4-dienedioate hydrolase: mhpC_1 (PanNE5_01430), mhpC_2 (PanNE5_18680).
(7) 2-Hydroxy-2,4-pentadienoate <=> 4-Hydroxy-2-oxopentanoate. 2-Hydroxy-2,4-pentadienoate + H2O <=> 4-Hydroxy-2-oxopentanoate (R02601, EC 4.2.1.80). Catalysed by 2-keto-4-pentenoate hydratase: mhpD_1 (PanNE5_01410), mhpD_2 (PanNE5_04150), mhpD_3 (PanNE5_18690).
(8) 4-Hydroxy-2-oxopentanoate <=> Acetaldehyde. Acetaldehyde + Pyruvate <=> 4-Hydroxy-2-oxopentanoate (R00750, EC 4.1.3.39). Catalysed by 4-hydroxy 2-oxovalerate aldolase: mhpE (PanNE5_00340).
(9) Acetaldehyde <=> Acetyl-CoA. Acetaldehyde + CoA + NAD+ <=> Acetyl-CoA + NADH + H+ (R00228, EC 1.2.1.10). Catalysed by acetaldehyde dehydrogenase: mhpF (PanNE5_00350).

Reaction sequence 20:
(1) D-Fructose 6-phosphate <=> D-Glucosamine 6-phosphate. L-Glutamine + D-Fructose 6-phosphate <=> L-Glutamate + D-Glucosamine 6-phosphate (R00768, EC 2.6.1.16). Catalysed by glutamine---fructose-6-phosphate transaminase (isomerizing): glmS-2_1 (PanNE5_01120), glmS-2_2 (PanNE5_10680).
(2) D-Glucosamine 6-phosphate <=> alpha-D-Glucosamine 1-phosphate. alpha-D-Glucosamine 1-phosphate <=> D-Glucosamine 6-phosphate (R02060, EC 5.4.2.10). Catalysed by phosphoglucosamine mutase: glmM (PanNE5_29200).
(3) alpha-D-Glucosamine 1-phosphate <=> N-Acetyl-alpha-D-glucosamine 1-phosphate. Acetyl-CoA + alpha-D-Glucosamine 1-phosphate <=> CoA + N-Acetyl-alpha-D-glucosamine 1-phosphate (R05332, EC 2.3.1.157). Catalysed by bifunctional UDP-N-acetylglucosamine pyrophosphorylase / glucosamine-1-phosphate N-acetyltransferase: glmU (PanNE5_10690).
(4) N-Acetyl-alpha-D-glucosamine 1-phosphate <=> UDP-N-acetyl-alpha-D-glucosamine. UTP + N-Acetyl-alpha-D-glucosamine 1-phosphate <=> Diphosphate + UDP-N-acetyl-alpha-D-glucosamine (R00416, EC 2.7.7.23). Catalysed by bifunctional UDP-N-acetylglucosamine pyrophosphorylase / glucosamine-1-phosphate N-acetyltransferase: glmU.
(5) UDP-N-acetyl-alpha-D-glucosamine <=> UDP-N-acetyl-3-(1-carboxyvinyl)-D-glucosamine. Phosphoenolpyruvate + UDP-N-acetyl-alpha-D-glucosamine <=> UDP-N-acetyl-3-(1-carboxyvinyl)-D-glucosamine + Orthophosphate (R00660, EC 2.5.1.7). Catalysed by UDP-N-acetylglucosamine 1-carboxyvinyltransferase: murA (PanNE5_18220), PanNE5_21980.
(6) UDP-N-acetyl-3-(1-carboxyvinyl)-D-glucosamine <=> UDP-N-acetylmuramate. UDP-N-acetylmuramate + NAD+ <=> UDP-N-acetyl-3-(1-carboxyvinyl)-D-glucosamine + NADH + H+ (R03191, EC 1.3.1.98). Catalysed by UDP-N-acetylmuramate dehydrogenase: murB (PanNE5_23820). Alternatively: UDP-N-acetylmuramate + NADP+ <=> UDP-N-acetyl-3-(1-carboxyvinyl)-D-glucosamine + NADPH + H+ (R03192, EC 1.3.1.98). Catalysed by UDP-N-acetylmuramate dehydrogenase: murB.

Reaction sequence 21:
(1) Chorismate <=> Anthranilate. Chorismate + Ammonia <=> Anthranilate + Pyruvate + H2O (R00985, EC 4.1.3.27). Catalysed by anthranilate synthase component I: trpE (PanNE5_19490); anthranilate synthase component II: trpG (PanNE5_19400). Alternatively: Chorismate + L-Glutamine <=> Anthranilate + Pyruvate + L-Glutamate (R00986, EC 4.1.3.27). Catalysed by anthranilate synthase component I: trpE; anthranilate synthase component II: trpG.
(2) Anthranilate <=> N-(5-Phospho-D-ribosyl)anthranilate. N-(5-Phospho-D-ribosyl)anthranilate + Diphosphate <=> Anthranilate + 5-Phospho-alpha-D-ribose 1-diphosphate (R01073, EC 2.4.2.18). Catalysed by anthranilate phosphoribosyltransferase: trpD (PanNE5_19390).
(3) N-(5-Phospho-D-ribosyl)anthranilate <=> 1-(2-Carboxyphenylamino)-1-deoxy-D-ribulose 5-phosphate (R03509, EC 5.3.1.24). Catalysed by phosphoribosylanthranilate isomerase: trpF (PanNE5_41750).
(4) 1-(2-Carboxyphenylamino)-1-deoxy-D-ribulose 5-phosphate <=> Indoleglycerol phosphate. 1-(2-Carboxyphenylamino)-1-deoxy-D-ribulose 5-phosphate <=> Indoleglycerol phosphate + CO2 + H2O (R03508, EC 4.1.1.48). Catalysed by indole-3-glycerol phosphate synthase: trpC (PanNE5_19380).
(5) Indoleglycerol phosphate <=> L-Tryptophan. L-Serine + Indoleglycerol phosphate <=> L-Tryptophan + D-Glyceraldehyde 3-phosphate + H2O (R02722, EC 4.2.1.20). Catalysed by tryptophan synthase alpha chain: trpA (PanNE5_41720); tryptophan synthase beta chain: trpB (PanNE5_41740).

Reaction sequence 22:
(1) L-Glutamate <=> N-Acetyl-L-glutamate. Acetyl-CoA + L-Glutamate <=> CoA + N-Acetyl-L-glutamate (R00259, EC 2.3.1.1). Catalysed by glutamate N-acetyltransferase / amino-acid N-acetyltransferase: argJ (PanNE5_19870); amino-acid N-acetyltransferase: argA (PanNE5_40110).
(2) N-Acetyl-L-glutamate <=> N-Acetyl-L-glutamate 5-phosphate. ATP + N-Acetyl-L-glutamate <=> ADP + N-Acetyl-L-glutamate 5-phosphate (R02649, EC 2.7.2.8). Catalysed by acetylglutamate kinase: argB (PanNE5_11580).
(3) N-Acetyl-L-glutamate 5-phosphate <=> N-Acetyl-L-glutamate 5-semialdehyde. N-Acetyl-L-glutamate 5-semialdehyde + Orthophosphate + NADP+ <=> N-Acetyl-L-glutamate 5-phosphate + NADPH + H+ (R03443, EC 1.2.1.38). Catalysed by N-acetyl-gamma-glutamyl-phosphate reductase: argC (PanNE5_05810), argC2 (PanNE5_06450).
(4) N-Acetyl-L-glutamate 5-semialdehyde <=> N-Acetylornithine. N-Acetylornithine + 2-Oxoglutarate <=> N-Acetyl-L-glutamate 5-semialdehyde + L-Glutamate (R02283, EC 2.6.1.11). Catalysed by acetylornithine/N-succinyldiaminopimelate aminotransferase: argD.
(5) N-Acetylornithine <=> L-Ornithine. N-Acetylornithine + H2O <=> Acetate + L-Ornithine (R00669, EC 3.5.1.16). Catalysed by acetylornithine deacetylase: PanNE5_33890. Alternatively: N-Acetylornithine + L-Glutamate <=> L-Ornithine + N-Acetyl-L-glutamate (R02282, EC 2.3.1.35). Catalysed by glutamate N-acetyltransferase / amino-acid N-acetyltransferase: argJ.

Reaction sequence 23:
(1) Acetyl-CoA + Oxaloacetate <=> Citrate. Reaction R00351 (PanNE5_03630, gltA, prpC), as in step 1 of reaction sequence 3.
(2) Citrate <=> cis-Aconitate. Reaction R01325 (acnB, acnA, citB_2), as in step 2 of reaction sequence 3.
(3) cis-Aconitate <=> Isocitrate. Reaction R01900 (acnB, acnA, citB_2), as in step 2 of reaction sequence 3.
(4) Isocitrate <=> Glyoxylate. Isocitrate <=> Succinate + Glyoxylate (R00479, EC 4.1.3.1). Catalysed by isocitrate/methylisocitrate lyase: PanNE5_38480, aceA.
(5) Acetyl-CoA + Glyoxylate <=> (S)-Malate. (S)-Malate + CoA <=> Acetyl-CoA + H2O + Glyoxylate (R00472, EC 2.3.3.9). Catalysed by malate synthase: glcB (PanNE5_12830), aceB (PanNE5_39410).
(6) (S)-Malate <=> Oxaloacetate. Reaction R00342 (mdh), as in step 10 of reaction sequence 3.

Reaction sequence 24:
(1) L-Aspartate <=> 4-Phospho-L-aspartate. Reaction R00480 (PanNE5_41490), as in step 1 of reaction sequence 9.
(2) 4-Phospho-L-aspartate <=> L-Aspartate 4-semialdehyde. Reaction R02291 (asd), as in step 2 of reaction sequence 9.
(3) L-Aspartate 4-semialdehyde <=> L-Homoserine. L-Homoserine + NAD+ <=> L-Aspartate 4-semialdehyde + NADH + H+ (R01773, EC 1.1.1.3). Catalysed by homoserine dehydrogenase: hom (PanNE5_39560). Alternatively: L-Homoserine + NADP+ <=> L-Aspartate 4-semialdehyde + NADPH + H+ (R01775, EC 1.1.1.3). Catalysed by homoserine dehydrogenase: hom.
(4) L-Homoserine <=> O-Phospho-L-homoserine. ATP + L-Homoserine <=> ADP + O-Phospho-L-homoserine (R01771, EC 2.7.1.39). Catalysed by homoserine kinase type II: thrB (PanNE5_30160).
(5) O-Phospho-L-homoserine <=> L-Threonine. O-Phospho-L-homoserine + H2O <=> L-Threonine + Orthophosphate (R01466, EC 4.2.3.1). Catalysed by threonine synthase: PanNE5_08910, thrC (PanNE5_39550).

Reaction sequence 25:
(1) UDP <=> dUDP. Reaction R02018 (nrdA, PanNE5_36760, nrdB), as in step 7 of reaction sequence 14.
(2) dUDP <=> dUTP. Reaction R02331 (ndk), as in step 8 of reaction sequence 14.
(3) dUTP <=> dUMP. dUTP + H2O <=> dUMP + Diphosphate (R02100, EC 3.6.1.23). Catalysed by dUTP diphosphatase: dut (PanNE5_24160).

This pathway is Metabolic pathways - Pandoraea sp. NE5.
KEGG pathway pann01100
